# Cardiolipin Biosynthesis CL(14:0/16:0/18:1(11Z)/20:1(13Z)) (SMP0008166, PW009024)

Organism: Saccharomyces cerevisiae
Category: Metabolic

## Summary
The biosynthesis of cardiolipin (CL) begins in the endoplasmic reticulum. Glycerone phosphate interacts with an NADPH resulting in the release of NADP and glycerol 3-phosphate. Glycerol 3-phosphate reacts with glycerol-3-phosphate O-acyltransferase resulting in the release of 1-acyl-sn-glycerol 3-phosphate (lysophosphatidic acid or LysoPA). The resulting compound reacts with an acyl-CoA via lysophosphatidate acyltransferase, resulting in the release of a phosphatidic acid (PA or 1,2-diacyl-sn-glycerol 3-phosphate). Phosphatidic acid is transported to the mitochondrial outer membrane. Once in, it gets transported into the mitochondrial inner membrane. The phosphatidic acid reacts with cytidine triphosphate through a phosphatidate cytidyltransferase resulting in the release of a CDP-diacylglycerol (CDP-DG). The resulting compound reacts with a glycerol 3-phosphate through a CDP-diacylglycerol-glycerol-3-phosphate 3-phosphatidyltransferase resulting in the release of cytidine monophosphate and phosphatidylglycerophosphate (PGP). PGP reacts with phosphatidylglycerophosphatase GEP4 resulting in the release of phosphatidylglycerol (PG). PG reacts with a CDP-DG through a cardiolipin synthase resulting in the release of CL and cytidine monophosphate. Cardiolipin remodelling begins with the removal of an acyl chain to form 1-monolysocardiolipin (1-MLCL) via the lipase Cld1p. This is followed by the enzyme Taz1p transferring an acyl chain from a phospholipid (e.g. phosphatidylcholine) to reform cardiolipin.

## Reactions and transport
1. Hydrogen Ion + Glycerone phosphate + NADPH => NADP + Glycerol 3-phosphate
2. (2E)-Hexadecenoyl-CoA + Glycerol 3-phosphate => Coenzyme A + 1-palmitoylglycerol 3-phosphate; catalyst: Glycerol-3-phosphate O-acyltransferase (GPT2, SCT1)
3. Palmityl-CoA + 1-palmitoylglycerol 3-phosphate => Coenzyme A + PA(14:0/16:0); catalyst: oleoyl-CoA: lysophosphatidate acyltransferase (LOA1, ALE1, TGL4, SLC1, TGL5)
4. Transport: PA(14:0/16:0) [Mitochondrial Outer Membrane] => PA(14:0/16:0) [Inner Membrane]; transporter: Ups1/Mdm35p heterodimer (UPS1, MDM35)
5. Transport: PA(14:0/16:0) [Endoplasmic Reticulum] => PA(14:0/16:0) [Mitochondrial Outer Membrane]; transporter: ERMES COMPLEX (MMM1, MDM12, MDM10, MDM34)
6. Cytidine triphosphate + Hydrogen Ion + PA(14:0/16:0) => CDP-DG(14:0/16:0) + Pyrophosphate; catalyst: Phosphatidate cytidylyltransferase (CDS1, TAM41); EC 2.7.7.41
7. CDP-DG(14:0/16:0) + Glycerol 3-phosphate => PGP(14:0/16:0) + Cytidine monophosphate + Hydrogen Ion; catalyst: CDP-diacylglycerol--glycerol-3-phosphate 3-phosphatidyltransferase (PGS1); EC 2.7.8.5
8. PGP(14:0/16:0) + Water => PG(14:0/16:0) + Phosphate; catalyst: Phosphatidylglycerophosphatase GEP4, mitochondrial (GEP4); EC 3.1.3.27
9. CDP-DG(18:1(11Z)/20:1(13Z)) + PG(14:0/16:0) => Cytidine monophosphate + CL(14:0/16:0/18:1(11Z)/20:1(13Z)) + Hydrogen Ion; catalyst: Cardiolipin synthase (CMP-forming) (CRD1); EC 2.7.8.41
10. CL(14:0/16:0/18:1(11Z)/20:1(13Z)) => CL(14:0/16:0/18:1(11Z)/20:1(13Z)) (the change is not specified)
11. CL(14:0/16:0/18:1(11Z)/20:1(13Z)) => 1-MLCL(0:0/16:0/16:0/16:0); catalyst: lipase Cldp1 (CENPK1137D_3078)
12. 1-MLCL(0:0/16:0/16:0/16:0) => 2-MLCL(16:0/16:0/16:0/0:0)
13. 2-MLCL(16:0/16:0/16:0/0:0) => 2-MLCL(16:0/16:0/16:0/0:0) (the change is not specified)
14. 2-MLCL(16:0/16:0/16:0/0:0) => CL(14:0/16:0/18:1(11Z)/20:1(13Z)); catalyst: transacylase Taz1p (CENPK1137D_1833)

## Proteins
Glycerol-3-phosphate O-acyltransferase 2 (GPT2, P36148); Glycerol-3-phosphate O-acyltransferase 1 (SCT1, P32784); acyl-CoA:lyso-phospholipid acyltransferase (ALE1, Q08548); Probable 1-acyl-sn-glycerol-3-phosphate acyltransferase (SLC1, P33333); Lipase 4 (TGL4, P36165); Lysophosphatidic acid:oleoyl-CoA acyltransferase 1 (LOA1, Q06508); Lipase 5 (TGL5, Q12043); CDP-diacylglycerol--glycerol-3-phosphate 3-phosphatidyltransferase (PGS1, P25578); Phosphatidate cytidylyltransferase, mitochondrial (TAM41, P53230); Phosphatidylglycerophosphatase GEP4, mitochondrial (GEP4, P38812); Protein UPS1, mitochondrial (UPS1, Q05776); Mitochondrial distribution and morphology protein 34 (MDM34, P53083); Phosphatidate cytidylyltransferase (CDS1, P38221); Mitochondrial distribution and morphology protein 35 (MDM35, O60200); Maintenance of mitochondrial morphology protein 1 (MMM1, P41800); Mitochondrial distribution and morphology protein 10 (MDM10, P18409); Mitochondrial distribution and morphology protein 12 (MDM12, Q92328); Cardiolipin synthase (CMP-forming) (CRD1, Q07560); lipase Cldp1 (CENPK1137D_3078, N1P9W4); transacylase Taz1p (CENPK1137D_1833, N1NWI7)

## Metabolites
(2E)-Hexadecenoyl-CoA; 1-MLCL(0:0/16:0/16:0/16:0); 1-palmitoylglycerol 3-phosphate; 2-MLCL(16:0/16:0/16:0/0:0); CDP-DG(14:0/16:0); CDP-DG(18:1(11Z)/20:1(13Z)); CL(14:0/16:0/18:1(11Z)/20:1(13Z)); Coenzyme A; Cytidine monophosphate; Cytidine triphosphate; Glycerol 3-phosphate; Glycerone phosphate; Hydrogen Ion; NADP; NADPH; PA(14:0/16:0); PG(14:0/16:0); PGP(14:0/16:0); Palmityl-CoA; Phosphate; Pyrophosphate; Water